Bacterial secretion system - Streptococcus pyogenes SSI-1 (serotype M3)
KEGG pathway sps03070
Organism: Streptococcus pyogenes SSI-1 (serotype M3) (Prokaryotes > Bacteria > Bacilli > Streptococcus)
Projected from a reference pathway through KEGG orthologs, so not all of it need apply to this organism.
Class: Environmental Information Processing > Membrane transport

Genes:
SPs1754: hypothetical protein [K03073]
SPs1502: hypothetical protein [K03075]
SPs0062: putative preprotein translocase [K03076]
SPs1694: hypothetical protein [K03210]
SPs0181: conserved hypothetical protein [K03217]
SPs1603: hypothetical protein [K03217]
SPs0302: putative preprotein translocase binding subunit (ATPase) [K03070; EC 7.4.2.8]
SPs1454: putative signal recognition particle (docking protein) [K03110]
SPs1041: putative signal recognition particle [K03106; EC 3.6.5.4]
